Cardiolipin Biosynthesis CL(i-14:0/i-15:0/i-14:0/i-16:0) (SMP0062773, PW063728)

Organism: Homo sapiens
Category: Disease

Description
Cardiolipin (CL) is an important component of the inner mitochondrial membrane where it constitutes about 20% of the total lipid composition. It is essential for the optimal function of numerous enzymes that are involved in mitochondrial energy metabolism. (Wikipedia) Cardiolipin biosynthesis occurs mainly in the mitochondria, but there also exists an alternative synthesis route for CDP-diacylglycerol that takes place in the endoplasmic reticulum. This second route may supplement this pathway. All membrane-localized enzymes are coloured dark green in the image. First, dihydroxyacetone phosphate (or glycerone phosphate) from glycolysis is used by the cytosolic enzyme glycerol-3-phosphate dehydrogenase [NAD(+)] to synthesize sn-glycerol 3-phosphate. Second, the mitochondrial outer membrane enzyme glycerol-3-phosphate acyltransferase esterifies an acyl-group to the sn-1 position of sn-glycerol 3-phosphate to form 1-acyl-sn-glycerol 3-phosphate (lysophosphatidic acid or LPA). Third, the enzyme 1-acyl-sn-glycerol-3-phosphate acyltransferase converts LPA into phosphatidic acid (PA or 1,2-diacyl-sn-glycerol 3-phosphate) by esterifying an acyl-group to the sn-2 position of the glycerol backbone. PA is then transferred to the inner mitochondrial membrane to continue cardiolipin synthesis. Fourth, magnesium-dependent phosphatidate cytidylyltransferase catalyzes the conversion of PA into CDP-diacylglycerol. Fifth, CDP-diacylglycerol--glycerol-3-phosphate 3-phosphatidyltransferase synthesizes phosphatidylglycerophosphate (PGP). Sixth, phosphatidylglycerophosphatase and protein-tyrosine phosphatase dephosphorylates PGP to form phosphatidylglycerol (PG). Last, cardiolipin synthase catalyzes the synthesis of cardiolipin by transferring a phosphatidyl group from a second CDP-diacylglycerol to PG. It requires a divalent metal cation cofactor. Newly synthesized cardiolipins undergo remodeling, a process carried out by the enzyme tafazzin. A mutated tafazzin gene disrupts this post-synthetic remodeling and causes Barth syndrome (BTHS), an X-linked human disease (PMID: 16973164). BTHS patients seem to lack acyl specificity and consequently, many potential cardiolipin species can exist (PMID: 16226238).

Proteins
Phosphatidate cytidylyltransferase 2 (CDS2, O95674); Cardiolipin synthase (CRLS1, Q9UJA2); CDP-diacylglycerol--glycerol-3-phosphate 3-phosphatidyltransferase, mitochondrial (PGS1, Q32NB8); Glycerol-3-phosphate acyltransferase 1, mitochondrial (GPAM, Q9HCL2); Glycerol-3-phosphate dehydrogenase [NAD(+)], cytoplasmic (GPD1, P21695); Phosphatidylglycerophosphatase and protein-tyrosine phosphatase 1 (PTPMT1, Q8WUK0); 1-acyl-sn-glycerol-3-phosphate acyltransferase epsilon (AGPAT5, Q9NUQ2)

Metabolites
CDP-DG(i-14:0/i-15:0); CDP-DG(i-14:0/i-16:0); CL(i-14:0/i-15:0/i-14:0/i-16:0); Coenzyme A; Cytidine monophosphate; Cytidine triphosphate; Dihydroxyacetone phosphate; Glycerol 3-phosphate; Hydrogen Ion; Isopentadecanoyl-CoA; Isotetradecanoyl-CoA; LPA(i-14:0/0:0); NAD; NADH; PA(i-14:0/i-15:0); PG(i-14:0/i-15:0); PGP(i-14:0/i-15:0); Phosphate; Pyrophosphate; Water

Reactions and transport
1. NADH + Dihydroxyacetone phosphate + Hydrogen Ion => NAD + Glycerol 3-phosphate; enzyme: Glycerol-3-phosphate dehydrogenase [NAD(+)], cytoplasmic (GPD1)
2. Isotetradecanoyl-CoA + Glycerol 3-phosphate => Coenzyme A + LPA(i-14:0/0:0); enzyme: Glycerol-3-phosphate acyltransferase 1, mitochondrial (GPAM)
3. LPA(i-14:0/0:0) + Isopentadecanoyl-CoA => Coenzyme A + PA(i-14:0/i-15:0); enzyme: 1-acyl-sn-glycerol-3-phosphate acyltransferase epsilon (AGPAT5)
4. Cytidine triphosphate + PA(i-14:0/i-15:0) => CDP-DG(i-14:0/i-15:0) + Pyrophosphate; enzyme: Phosphatidate cytidylyltransferase 2 (CDS2); EC 2.7.7.41
5. CDP-DG(i-14:0/i-15:0) + Glycerol 3-phosphate => PGP(i-14:0/i-15:0) + Cytidine monophosphate; enzyme: CDP-diacylglycerol--glycerol-3-phosphate 3-phosphatidyltransferase, mitochondrial (PGS1); EC 2.7.8.5
6. PGP(i-14:0/i-15:0) + Water => PG(i-14:0/i-15:0) + Phosphate; enzyme: Phosphatidylglycerophosphatase and protein-tyrosine phosphatase 1 (PTPMT1)
7. CDP-DG(i-14:0/i-16:0) + PG(i-14:0/i-15:0) => CL(i-14:0/i-15:0/i-14:0/i-16:0) + Cytidine monophosphate; enzyme: Cardiolipin synthase (CRLS1)

Linked pathways
Glycolysis via Dihydroxyacetone phosphate

References
PMID 16678169, PMID 21173190, PMID 22409430, PMID 18238778, PMID 16460752, PMID 24549054, PMID 7772607, PMID 14702039, PMID 17974005